Cardiolipin Biosynthesis CL(16:0/16:0/i-17:0/i-22:0) (SMP0223550)

Organism: Homo sapiens
Category: Metabolite Pathway / Metabolic

Summary
Cardiolipin (CL) is an important component of the inner mitochondrial membrane where it constitutes about 20% of the total lipid composition. It is essential for the optimal function of numerous enzymes that are involved in mitochondrial energy metabolism (Wikipedia). Cardiolipin biosynthesis occurs mainly in the mitochondria, but there also exists an alternative synthesis route for CDP-diacylglycerol that takes place in the endoplasmic reticulum. This second route may supplement this pathway. All membrane-localized enzymes are coloured dark green in the image. First, dihydroxyacetone phosphate (or glycerone phosphate) from glycolysis is used by the cytosolic enzyme glycerol-3-phosphate dehydrogenase [NAD(+)] to synthesize sn-glycerol 3-phosphate. Second, the mitochondrial outer membrane enzyme glycerol-3-phosphate acyltransferase esterifies an acyl-group to the sn-1 position of sn-glycerol 3-phosphate to form 1-acyl-sn-glycerol 3-phosphate (lysophosphatidic acid or LPA). Third, the enzyme 1-acyl-sn-glycerol-3-phosphate acyltransferase converts LPA into phosphatidic acid (PA or 1,2-diacyl-sn-glycerol 3-phosphate) by esterifying an acyl-group to the sn-2 position of the glycerol backbone. PA is then transferred to the inner mitochondrial membrane to continue cardiolipin synthesis. Fourth, magnesium-dependent phosphatidate cytidylyltransferase catalyzes the conversion of PA into CDP-diacylglycerol. Fifth, CDP-diacylglycerol--glycerol-3-phosphate 3-phosphatidyltransferase synthesizes phosphatidylglycerophosphate (PGP). Sixth, phosphatidylglycerophosphatase and protein-tyrosine phosphatase dephosphorylates PGP to form phosphatidylglycerol (PG). Last, cardiolipin synthase catalyzes the synthesis of cardiolipin by transferring a phosphatidyl group from a second CDP-diacylglycerol to PG. It requires a divalent metal cation cofactor.

Reactions among these elements
1. Dihydroxyacetone phosphate + NADH => Glycerol 3-phosphate + NAD; enzyme: Glycerol-3-phosphate dehydrogenase [NAD(+)], cytoplasmic (GPD1)

Proteins
Glycerol-3-phosphate dehydrogenase [NAD(+)], cytoplasmic (GPD1, P21695); 1-Acyl-sn-glycerol-3-phosphate acyltransferase epsilon (AGPAT5, Q9NUQ2); Phosphatidate cytidylyltransferase 2 (CDS2, O95674); CDP-diacylglycerol--glycerol-3-phosphate 3-phosphatidyltransferase, mitochondrial (PGS1, Q32NB8); Phosphatidylglycerophosphatase and protein-tyrosine phosphatase 1 (PTPMT1, Q8WUK0); Cardiolipin synthase (CRLS1, Q9UJA2); Glycerol-3-phosphate acyltransferase

Genes in the diagram
GPAM

Metabolites
CDP-DG(14:0/14:0); CDP-DG(16:0/14:0); Coenzyme A; Cytidine monophosphate; Cytidine triphosphate; Dihydroxyacetone phosphate; Glycerol 3-phosphate; Hydrogen Ion; LysoPA(16:0/0:0); NAD; NADH; Oleoyl-CoA; PA(16:0/14:0); PG(16:0/16:0); PGP(16:0/14:0); Phosphate; Pyrophosphate; Tetradecanoyl-CoA ; Water

References
PMID 16678169, PMID 21173190, PMID 22409430, PMID 16460752, PMID 24549054, PMID 7772607, PMID 14702039, PMID 17974005